One subsystem of Path2Models BMID000000140531, a genome-scale metabolic model of Escherichia coli O127:H6 (strain E2348/69 / EPEC): 30 reactions and 46 genes.
The model assigns no subsystems; reactions are grouped by the KEGG pathway of their KEGG reaction, so a group may be only a fragment of its pathway. Arrows are two-way because the pipeline did not curate directions.

1. CDP-diacylglycerol:L-serine 3-phosphatidyltransferase, EC 2.7.8.8
   H(+) + CMP + 3-sn-phosphatidyl-L-serine <=> a CDP-diacylglycerol + L-serine  (intracellular)
   Genes: E2348C_2862 or MetaCyc_GJAO_2956_MONOMER

2. CTP:phosphatidate cytidyltransferase, EC 2.7.7.41
   H(+) + diphosphate(3-) + a CDP-diacylglycerol <=> H(+) + a 1,2-diacylglycerol-3-phosphate + CTP(3-)  (intracellular)
   Genes: E2348C_0180 or MetaCyc_GJAO_183_MONOMER

3. acyl-CoA:1-acyl-sn-glycerol-3-phosphate 2-O-acyltransferase, EC 2.3.1.51
   a 1,2-diacylglycerol-3-phosphate + CoA <=> 1-acyl-sn-glycerol 3-phosphate + acyl-CoA  (intracellular)
   Genes: E2348C_3310 or MetaCyc_GJAO_3429_MONOMER

4. acyl-CoA:sn-glycerol-3-phosphate 1-O-acyltransferase, EC 2.3.1.15
   CoA + 1-acyl-sn-glycerol 3-phosphate <=> acyl-CoA + sn-glycerol 3-phosphate(2-)  (intracellular)
   Genes: E2348C_1182 or E2348C_3352 or E2348C_4356 or MetaCyc_GJAO_1219_MONOMER or MetaCyc_GJAO_3473_MONOMER or MetaCyc_GJAO_4535_MONOMER

5. sn-Glycero-3-phosphoethanolamine glycerophosphohydrolase, EC 3.1.4.2, 3.1.4.46
   H2O + sn-glycero-3-phosphoethanolamine zwitterion <=> H(+) + ethanolamine + sn-glycerol 3-phosphate(2-)  (intracellular)
   Genes: E2348C_2382 or E2348C_3689

6. ethanolamine ammonia-lyase (acetaldehyde-forming), EC 4.3.1.7
   NH4(+) + acetaldehyde <=> ethanolamine  (intracellular)
   Genes: E2348C_2683 or MetaCyc_GJAO_2771_MONOMER

7. L-1-phosphatidylethanolamine:L-serine phosphatidyltransferase, EC 2.7.8.29
   ethanolamine + 3-sn-phosphatidyl-L-serine <=> sn-glycero-3-phosphoethanolamine zwitterion + L-serine  (intracellular)
   Genes: E2348C_4486

8. Phosphatidylethanolamine 2-acylhydrolase, EC 3.1.1.4
   H2O + sn-glycero-3-phosphoethanolamine zwitterion <=> H(+) + fatty acid anion + 1-acyl-sn-glycero-3-phosphoethanolamine  (intracellular)
   Genes: E2348C_4121 or MetaCyc_GJAO_4275_MONOMER

9. Phosphatidylcholine 1-acylhydrolase, EC 3.1.1.32
   H(+) + 2-acylglycerophosphocholine + fatty acid anion <=> H(+) + a 1,2-diacyl-sn-glycero-3-phosphocholine + H2O  (intracellular)
   Genes: E2348C_4121

10. Phosphatidylcholine 2-acylhydrolase, EC 3.1.1.4
   H(+) + fatty acid anion + 1-acylglycerophosphocholine <=> H(+) + a 1,2-diacyl-sn-glycero-3-phosphocholine + H2O  (intracellular)
   Genes: E2348C_4121 or MetaCyc_GJAO_4275_MONOMER

11. Phosphatidylserine 1-acylhydrolase, EC 3.1.1.32
   H2O + 3-sn-phosphatidyl-L-serine <=> 2-acyl-sn-glycero-3-phosphoserine + fatty acid anion  (intracellular)
   Genes: E2348C_4121

12. Phosphatidylethanolamine 1-acylhydrolase, EC 3.1.1.32
   H2O + sn-glycero-3-phosphoethanolamine zwitterion <=> H(+) + fatty acid anion + 2-acyl-sn-glycero-3-phosphoethanolamine  (intracellular)
   Genes: E2348C_4121

13. 1-Acyl-sn-glycero-3-phosphoethanolamine aldehydohydrolase, EC 3.1.1.5
   H2O + 1-acyl-sn-glycero-3-phosphoethanolamine <=> H(+) + sn-glycero-3-phosphoethanolamine zwitterion + fatty acid anion  (intracellular)
   Genes: E2348C_4126

14. L-2-Lysophosphatidylethanolamine aldehydohydrolase, EC 3.1.1.5
   H2O + 2-acyl-sn-glycero-3-phosphoethanolamine <=> sn-glycero-3-phosphoethanolamine zwitterion + fatty acid anion  (intracellular)
   Genes: E2348C_4126

15. R02744, EC 3.1.1.5
   H2O + 2-acylglycerophosphocholine <=> H(+) + L-alpha-glycerophosphocholine + fatty acid anion  (intracellular)
   Genes: E2348C_4126 or MetaCyc_GJAO_447_MONOMER or MetaCyc_GJAO_4280_MONOMER

16. 1-Acyl-sn-glycero-3-phosphocholine acylhydrolase, EC 3.1.1.4, 3.1.1.5
   H2O + 1-acylglycerophosphocholine <=> L-alpha-glycerophosphocholine + fatty acid anion  (intracellular)
   Genes: E2348C_4126

17. sn-Glycero-3-phosphocholine glycerophosphohydrolase, EC 3.1.4.2, 3.1.4.46
   H2O + L-alpha-glycerophosphocholine <=> H(+) + sn-glycerol 3-phosphate(2-) + choline  (intracellular)
   Genes: E2348C_2382 or E2348C_3689

18. sn-Glycerol-3-phosphate:NAD+ 2-oxidoreductase, EC 1.1.1.261, 1.1.1.8, 1.1.1.94
   H(+) + NADH(2-) + glycerone phosphate <=> sn-glycerol 3-phosphate(2-) + NAD(+)  (intracellular)
   Genes: E2348C_3857 or MetaCyc_GJAO_3806_MONOMER

19. sn-Glycerol-3-phosphate:NADP+ 2-oxidoreductase, EC 1.1.1.261, 1.1.1.94
   H(+) + NADPH + glycerone phosphate <=> NADP(+) + sn-glycerol 3-phosphate(2-)  (intracellular)
   Genes: E2348C_3857 or MetaCyc_GJAO_3806_MONOMER or MetaCyc_GJAO_3998_MONOMER

20. sn-Glycerol-3-phosphate:(acceptor) 2-oxidoreductase, EC 1.1.5.3, 1.1.99.5
   H(+) + sn-glycerol 3-phosphate(2-) + FAD <=> H(+) + FADH2 + glycerone phosphate  (intracellular)
   Genes: E2348C_2384 or E2348C_2385 or E2348C_2386 or E2348C_3670

21. Phosphatidylglycerophosphate phosphohydrolase, EC 3.1.3.27
   H2O + 3-(3-sn-phosphatidyl)-sn-glycerol 1-phosphate <=> sn-glycerol 3-phosphate(2-) + phosphate  (intracellular)
   Genes: E2348C_0353 or E2348C_1470 or MetaCyc_GJAO_365_MONOMER or MetaCyc_GJAO_1518_MONOMER

22. CDP-diacylglycerol:sn-glycerol-3-phosphate 3-phosphatidyltransferase, EC 2.7.8.5
   H(+) + CMP + 3-(3-sn-phosphatidyl)-sn-glycerol 1-phosphate <=> a CDP-diacylglycerol + sn-glycerol 3-phosphate(2-)  (intracellular)
   Genes: E2348C_2030 or MetaCyc_GJAO_2097_MONOMER

23. CDP-diacylglycerol phosphatidylhydrolase, EC 3.6.1.26
   H2O + a CDP-diacylglycerol <=> 2 H(+) + a 1,2-diacylglycerol-3-phosphate + CMP  (intracellular)
   Genes: E2348C_4222 or MetaCyc_GJAO_4383_MONOMER

24. ATP:1,2-diacylglycerol 3-phosphotransferase, EC 2.7.1.107
   H(+) + a 1,2-diacylglycerol-3-phosphate + ADP <=> ATP + 1,2-diacyl-sn-glycerol  (intracellular)
   Genes: E2348C_4357 or MetaCyc_GJAO_4536_MONOMER

25. 1,2-diacyl-sn-glycerol 3-phosphate phosphohydrolase, EC 3.1.3.4, 3.1.3.81
   1,2-diacyl-sn-glycerol + phosphate <=> a 1,2-diacylglycerol-3-phosphate + H2O  (intracellular)
   Genes: E2348C_4357

26. CTP:1,2-diacyl-sn-glycerol 3-phosphotransferase, EC 2.7.1.174
   H(+) + a 1,2-diacylglycerol-3-phosphate + CDP <=> 1,2-diacyl-sn-glycerol + CTP(3-)  (intracellular)
   Genes: E2348C_4357

27. CDP-diacylglycerol:phosphatidylglycerol 3-phosphatidyltransferase, EC 2.7.8.-, 2.7.8.5
   H(+) + CMP + a cardiolipin <=> a CDP-diacylglycerol + sn-glycerol 3-phosphate(2-)  (intracellular)
   Genes: E2348C_0741 or E2348C_1375 or MetaCyc_GJAO_1419_MONOMER

28. R07390, EC 2.7.8.-
   alditol + a cardiolipin <=> 2 sn-glycerol 3-phosphate(2-)  (intracellular)
   Genes: E2348C_0741 or E2348C_1375 or MetaCyc_GJAO_771_MONOMER or MetaCyc_GJAO_1419_MONOMER

29. Phsophatidyl-L-serine carboxy-lyase, EC 4.1.1.65
   H(+) + 3-sn-phosphatidyl-L-serine <=> CO(2) + sn-glycero-3-phosphoethanolamine zwitterion  (intracellular)
   Genes: E2348C_4486 or MetaCyc_GJAO_4667_MONOMER

30. 2-Acyl-sn-glycero-3-phosphoethanolamine O-acyltransferase, EC 2.3.1.40
   2-acyl-sn-glycero-3-phosphoethanolamine + acyl-[acyl-carrier protein] <=> sn-glycero-3-phosphoethanolamine zwitterion + holo-[acyl-carrier protein]  (intracellular)
   Genes: E2348C_3106 or MetaCyc_GJAO_3217_MONOMER

Subsystem: Glycerophospholipid metabolism